Xylene degradation in Agrobacterium tumefaciens (strain C58 / ATCC 33970)
Subsystem of Path2Models BMID000000140765, a genome-scale metabolic model of Agrobacterium tumefaciens (strain C58 / ATCC 33970). It holds 5 reactions and 3 genes.
The model assigns no subsystems; reactions are grouped by the KEGG pathway of their KEGG reaction, so a group may be only a fragment of its pathway. Arrows are two-way because the pipeline did not curate directions.

- H(+) + NADH(2-) + p-tolualdehyde <-> 4-methylbenzyl alcohol + NAD(+) in the intracellular. 4-Methylbenzyl alcohol:NAD+ oxidoreductase (EC 1.1.1.90), encoded by ATU_RS24880 [Atu5202]. KEGG R05282.
- H(+) + NADH(2-) + m-tolualdehyde <-> 3-methylbenzyl alcohol + NAD(+) in the intracellular. R05347 (EC 1.1.1.90), encoded by ATU_RS24880 [Atu5202]. KEGG R05347.
- H(+) + NADH(2-) + o-tolualdehyde <-> 2-Methylbenzyl alcohol + NAD(+) in the intracellular. R05348 (EC 1.1.1.90), encoded by ATU_RS24880 [Atu5202]. KEGG R05348.
- H(+) + NADH(2-) + dioxygen + p-cumate <-> cis-5,6-dihydroxy-4-isopropylcyclohexa-1,3-dienecarboxylate + NAD(+) in the intracellular. R05247 (EC 1.13.11.-, 1.14.12.-), encoded by ATU_RS05035 [Atu1013]. KEGG R05247.
- 2-Hydroxy-5-methyl-cis,cis-muconate <-> 5-methyl-2-oxo-3-hexene-1,6-dioate in the intracellular. 2-Hydroxy-5-methyl-cis,cis-muconate 2-Oxo-5-methyl-cis-muconate isomerase (EC 5.3.2.-), encoded by ATU_RS18685 [Atu4003]. KEGG R05389.

Genes: ATU_RS24880, ATU_RS05035, ATU_RS18685